Supplementary File 1_model (mcemmsi/System-Biology-Modelling): genome-scale metabolic model of Acetivibrio thermocellus ATCC 27405
File Supplementary File 1_model.xml in the GitHub repository mcemmsi/System-Biology-Modelling.

The model has 631 reactions, 594 metabolites and 431 genes. Metabolites by compartment: cytosol 523, extracellular space 71.

Subsystems (reactions, genes):
- Transport, Extracellular: 65, 19
- Exchange and demand reactions: 54, 0
- Reactions with no subsystem: 45, 36
- Cell Envelope Biosynthesis: 41, 25
- Fatty Acid Metabolism: 38, 8
- Purine Metabolism: 37, 25
- Pyrimidine Metabolism: 32, 27
- Tyrosine, Tryptophan, and Phenylalanine Metabolism: 30, 30
- Miscellaneous: 22, 37
- Valine, Leucine, and Isoleucine Metabolism: 22, 16
- Cellulose Metabolism: 21, 15
- Glycolysis/Gluconeogenesis: 19, 25
- Methionine Metabolism: 18, 12
- Folate Metabolism: 16, 13
- Pyruvate Metabolism: 16, 25
- Urea Cycle/Amino Group Metabolism: 16, 18
- Sterol Metabolism: 15, 8
- Nucleobase Metabolism: 14, 6
- Alanine and Aspartate Metabolism: 11, 12
- Aminosugar Metabolism: 11, 10
- Glycine, Serine, and Threonine Metabolism: 11, 9
- Histidine Metabolism: 11, 11
- Pentose Phosphate Pathway: 9, 10
- Threonine and Lysine Metabolism: 8, 8
- Citric Acid Cycle: 7, 11
- Cysteine Metabolism: 7, 8
- Sugar Metabolism: 7, 8
- Arginine and Proline Metabolism: 6, 6
- Glutamate Metabolism: 6, 9
- Nucleotide Sugar Metabolism: 6, 6
- Porphyrin Metabolism: 4, 3
- Glycogen Metabolism: 3, 3
- Biomass: 2, 0
- Cellulosome: 1, 0

Biomass reaction Biomass flux describing cell mass alone, excluding extracellular protein: 0.257981 ala-l + 0.176597 arg-l + 0.218152 asn-l + 0.230279 asp-l + 0.0473897 cys-l + 0.308172 glu-l + 0.103857 gln-l + 0.270219 Glycine + 0.0577859 his-l + 0.343143 ile-l + 0.350015 leu-l + 0.327414 lys-l + 0.101532 met-l + 0.171392 phe-l + 0.137139 pro-l + 0.244439 ser-l + 0.203966 thr-l + 0.03584 trp-l + 0.170935 tyr-l + 0.287641 val-l + 0.0173667 DATP C10H12N5O12P3 + 0.00956675 DCTP C9H12N3O13P3 + 0.00956675 DGTP C10H12N5O13P3 + 0.0173667 DTTP C10H13N2O14P3 + 0.0085628 m12dg_ct + 0.0110441 d12dg_ct + 0.00663106 t12dg_ct + 0.000458142 cdlp_ct + 0.017672 pgly_ct + 0.00217459 lysylpgly_ct + 0.0562227 psetha_ct + 0.000683646 lipo1_24_ct + 0.000612248 lipo2_24_ct + 0.00181609 lipo3_24_ct + 0.00146749 lipo4_24_ct + 0.101806 peptido_ct + 0.00361829 gtca1_45_ct + 0.00234387 gtca2_45_ct + 0.00181643 gtca3_45_ct + 0.00311982 tcam_ct + 0.7063 Potassium + 0.1017 Magnesium + 0.0034 Iron (Fe3+) + 0.0032 Calcium + 0.0009 Diphosphate + 0.0162 Nicotinamide adenine dinucleotide + 0.0047 AMP C10H12N5O7P + 0.001 CMP C9H12N3O8P + 0.0009 Nicotinamide adenine dinucleotide phosphate + 0.0005 GMP C10H12N5O8P + 0.0003 CDP C9H12N3O11P2 + 0.0002 Nicotinamide adenine dinucleotide phosphate - reduced + 0.0002 GDP C10H12N5O11P2 + 0.0415 UTP C9H11N2O15P3 + 150 ATP C10H12N5O13P3 + 0.0394 CTP C9H12N3O14P3 + 0.0674 GTP C10H12N5O14P3 => cellmass + 150 Phosphate + 150 H+ + 150 ADP C10H12N5O10P2